A KEGG organism pathway
Organism: Listeria monocytogenes serotype 4b LL195 (Prokaryotes > Bacteria > Bacilli > Listeria) (part 5 of 6)
Derived from the reference map by orthology, which does not show that the pathway is active here.

Further reactions:
* GTP <=> dGTP. GTP + Formate <=> dGTP + CO2 + H2O (R11633, EC 1.1.98.6). Catalysed by ribonucleoside-triphosphate reductase (formate): nrdD (BN389_03020).
* Dihydrofolate <=> Folate. Dihydrofolate + NAD+ <=> Folate + NADH + H+ (R02235, EC 1.5.1.3). Catalysed by dihydrofolate reductase: dfrA.
* Folate <=> Tetrahydrofolate. Tetrahydrofolate + 2 NAD+ <=> Folate + 2 NADH + 2 H+ (R00937, EC 1.5.1.3). Catalysed by dihydrofolate reductase: dfrA.
* Folinic acid <=> 5,10-Methenyltetrahydrofolate. ATP + Folinic acid + H+ <=> ADP + Orthophosphate + 5,10-Methenyltetrahydrofolate (R02301, EC 6.3.3.2). Catalysed by 5-formyltetrahydrofolate cyclo-ligase: yqgN (BN389_13600).
* Tetrahydrofolate <=> 10-Formyltetrahydrofolate. L-Methionyl-tRNA + 10-Formyltetrahydrofolate <=> Tetrahydrofolate + N-Formylmethionyl-tRNA (R03940, EC 2.1.2.9). Catalysed by methionyl-tRNA formyltransferase: fmt (BN389_18480).
* Tetrahydrofolate <=> 5,10-Methenyltetrahydrofolate. 5'-Phosphoribosylglycinamide + 5,10-Methenyltetrahydrofolate + H2O <=> 5'-Phosphoribosyl-N-formylglycinamide + Tetrahydrofolate (R04326, EC 2.1.2.2). Catalysed by phosphoribosylglycinamide formyltransferase 1: purN.
* Folate <=> Tetrahydrofolate. Tetrahydrofolate + 2 NADP+ <=> Folate + 2 NADPH + 2 H+ (R00940, EC 1.5.1.3). Catalysed by dihydrofolate reductase: dfrA.
* Dihydrofolate <=> Folate. Dihydrofolate + NADP+ <=> Folate + NADPH + H+ (R02236, EC 1.5.1.3). Catalysed by dihydrofolate reductase: dfrA.
* L-Methionine <=> Methanethiol. O-Acetyl-L-homoserine + Methanethiol <=> L-Methionine + Acetate (R00651, EC 2.5.1.49). Catalysed by O-acetylhomoserine (thiol)-lyase: BN389_06320.
* P1,P4-Bis(5'-adenosyl)tetraphosphate <=> ADP. P1,P4-Bis(5'-adenosyl)tetraphosphate + H2O <=> 2 ADP (R00125, EC 3.6.1.41). Catalysed by bis(5'-nucleosyl)-tetraphosphatase (symmetrical): yqeK (BN389_15120).
* Adenosine <=> Adenine. Adenosine + Orthophosphate <=> Adenine + alpha-D-Ribose 1-phosphate (R01561, EC 2.4.2.1). Catalysed by purine-nucleoside phosphorylase: punA; purine-nucleoside phosphorylase: deoD.
* AMP <=> Adenine. AMP + Diphosphate <=> Adenine + 5-Phospho-alpha-D-ribose 1-diphosphate (R00190, EC 2.4.2.7). Catalysed by adenine phosphoribosyltransferase: apt (BN389_15490).
* dATP <=> dADP. dATP + Pyruvate <=> dADP + Phosphoenolpyruvate (R01138, EC 2.7.1.40). Catalysed by pyruvate kinase: pyk.
* dADP <=> dAMP. ATP + dAMP <=> ADP + dADP (R01547, EC 2.7.4.3). Catalysed by adenylate kinase: adk.
* dAMP <=> Deoxyadenosine. dAMP + H2O <=> Deoxyadenosine + Orthophosphate (R02088, EC 3.1.3.5). Catalysed by 5'-nucleotidase: yhcR.
* Deoxyadenosine <=> Adenine. Deoxyadenosine + Orthophosphate <=> Adenine + 2-Deoxy-D-ribose 1-phosphate (R02557, EC 2.4.2.1). Catalysed by purine-nucleoside phosphorylase: punA; purine-nucleoside phosphorylase: deoD.
* ATP <=> dATP. ATP + Formate <=> dATP + CO2 + H2O (R11634, EC 1.1.98.6). Catalysed by ribonucleoside-triphosphate reductase (formate): nrdD.
* Methanesulfonic acid <=> Sulfite. Methanesulfonic acid + Reduced FMN + Oxygen <=> FMN + Sulfite + H2O + Formaldehyde (R10206, EC 1.14.14.34, 1.14.14.5). Catalysed by FMN reductase: ssuE (BN389_23170).
* L-Methionine <=> L-Methionine S-oxide. L-Methionine + Thioredoxin disulfide + H2O <=> L-Methionine S-oxide + Thioredoxin (R02025, EC 1.8.4.14). Catalysed by L-methionine (R)-S-oxide reductase: ytsP (BN389_16200).
* Cob(I)yrinate a,c diamide <=> Adenosyl cobyrinate a,c diamide. Cob(I)yrinate a,c diamide + ATP <=> Adenosyl cobyrinate a,c diamide + Triphosphate (R05220, EC 2.5.1.17). Catalysed by cob(I)alamin adenosyltransferase: yvqK.
* 1-(5'-Phosphoribosyl)-5-amino-4-imidazolecarboxamide <=> 5-Amino-4-imidazolecarboxyamide. 1-(5'-Phosphoribosyl)-5-amino-4-imidazolecarboxamide + Diphosphate <=> 5-Amino-4-imidazolecarboxyamide + 5-Phospho-alpha-D-ribose 1-diphosphate (R04378, EC 2.4.2.7). Catalysed by adenine phosphoribosyltransferase: apt.
* Hypoxanthine <=> Adenine. Adenine + H2O <=> Hypoxanthine + Ammonia (R01244, EC 3.5.4.2). Catalysed by adenine deaminase: ade (BN389_17690).
* Hypoxanthine <=> Deoxyinosine. Deoxyinosine + Orthophosphate <=> Hypoxanthine + 2-Deoxy-D-ribose 1-phosphate (R02748, EC 2.4.2.1). Catalysed by purine-nucleoside phosphorylase: punA; purine-nucleoside phosphorylase: deoD.
* IMP <=> Hypoxanthine. IMP + Diphosphate <=> Hypoxanthine + 5-Phospho-alpha-D-ribose 1-diphosphate (R01132, EC 2.4.2.8). Catalysed by bifunctional protein TilS/HprT: tilS_hprT.
* Dimethylallyl diphosphate <=> tRNA containing 6-isopentenyladenosine. Dimethylallyl diphosphate + tRNA adenine <=> Diphosphate + tRNA containing 6-isopentenyladenosine (R01122, EC 2.5.1.75). Catalysed by tRNA dimethylallyltransferase: miaA (BN389_13180).
* 3-Methyl-2-oxobutanoic acid <=> [Dihydrolipoyllysine-residue (2-methylpropanoyl)transferase] S-(2-methylpropanoyl)dihydrolipoyllysine. 3-Methyl-2-oxobutanoic acid + Enzyme N6-(lipoyl)lysine <=> [Dihydrolipoyllysine-residue (2-methylpropanoyl)transferase] S-(2-methylpropanoyl)dihydrolipoyllysine + CO2 (R01701, EC 1.2.4.4). Catalysed by 2-oxoisovalerate dehydrogenase E1 component subunit alpha: bfmBAA; 2-oxoisovalerate dehydrogenase E1 component subunit beta: bfmBAB.
* 2-Oxobutanoate <=> Propanoyl-CoA. 2-Oxobutanoate + CoA <=> Propanoyl-CoA + Formate (R06987, EC 2.3.1.54). Catalysed by formate C-acetyltransferase: pflB, pfl.
* 2-Oxobutanoate <=> 2-(alpha-Hydroxypropyl)thiamine diphosphate. 2-Oxobutanoate + Thiamin diphosphate <=> 2-(alpha-Hydroxypropyl)thiamine diphosphate + CO2 (R10996, EC 1.2.4.4). Catalysed by 2-oxoisovalerate dehydrogenase E1 component subunit alpha: bfmBAA; 2-oxoisovalerate dehydrogenase E1 component subunit beta: bfmBAB.
* 2-(alpha-Hydroxypropyl)thiamine diphosphate <=> Enzyme N6-(S-propyldihydrolipoyl)lysine. 2-(alpha-Hydroxypropyl)thiamine diphosphate + Enzyme N6-(lipoyl)lysine <=> Enzyme N6-(S-propyldihydrolipoyl)lysine + Thiamin diphosphate (R10997, EC 1.2.4.4). Catalysed by 2-oxoisovalerate dehydrogenase E1 component subunit alpha: bfmBAA; 2-oxoisovalerate dehydrogenase E1 component subunit beta: bfmBAB.
* (S)-3-Methyl-2-oxopentanoic acid <=> [Dihydrolipoyllysine-residue (2-methylpropanoyl)transferase] S-(2-methylbutanoyl)dihydrolipoyllysine. (S)-3-Methyl-2-oxopentanoic acid + Enzyme N6-(lipoyl)lysine <=> [Dihydrolipoyllysine-residue (2-methylpropanoyl)transferase] S-(2-methylbutanoyl)dihydrolipoyllysine + CO2 (R04225, EC 1.2.4.4). Catalysed by 2-oxoisovalerate dehydrogenase E1 component subunit alpha: bfmBAA; 2-oxoisovalerate dehydrogenase E1 component subunit beta: bfmBAB.
* (S)-2-Methylbutanoyl-CoA <=> [Dihydrolipoyllysine-residue (2-methylpropanoyl)transferase] S-(2-methylbutanoyl)dihydrolipoyllysine. (S)-2-Methylbutanoyl-CoA + Enzyme N6-(dihydrolipoyl)lysine <=> CoA + [Dihydrolipoyllysine-residue (2-methylpropanoyl)transferase] S-(2-methylbutanoyl)dihydrolipoyllysine (R03174, EC 2.3.1.168). Catalysed by 2-oxoisovalerate dehydrogenase E2 component (dihydrolipoyl transacylase): bfmBB.
* D-Fructose <=> D-Fructose 6-phosphate. ATP + D-Fructose <=> ADP + D-Fructose 6-phosphate (R00760, EC 2.7.1.4). Catalysed by fructokinase: gmuE (BN389_08400).
* D-Fructose 1-phosphate <=> Glycerone phosphate. D-Fructose 1-phosphate <=> Glycerone phosphate + D-Glyceraldehyde (R02568, EC 4.1.2.13). Catalysed by fructose-bisphosphate aldolase, class II: gatY, gatY_2, gatY_3.
* D-Fructose 1-phosphate <=> D-Fructose 1,6-bisphosphate. ATP + D-Fructose 1-phosphate <=> ADP + D-Fructose 1,6-bisphosphate (R13203, EC 2.7.1.56). Catalysed by 1-phosphofructokinase: BN389_21240, fruK (BN389_23030).
* D-Mannose <=> D-Mannose 6-phosphate. Protein N(pi)-phospho-L-histidine + D-Mannose <=> Protein histidine + D-Mannose 6-phosphate (R02630, EC 2.7.1.191). Catalysed by mannose PTS system EIIA component: BN389_00250, manX_3 (BN389_08100), manX_4 (BN389_20150); mannose PTS system EIIAB component: manX (BN389_01140); mannose PTS system EIIC component: agaC (BN389_00270), manY (BN389_01150), manY_2 (BN389_08080); mannose PTS system EIID component: manZ (BN389_00280), manZ_2 (BN389_01160), manZ_3 (BN389_08070).
* D-Fructose <=> D-Fructose 1-phosphate. Protein N(pi)-phospho-L-histidine + D-Fructose <=> Protein histidine + D-Fructose 1-phosphate (R03232, EC 2.7.1.202). Catalysed by fructose PTS system EIIA component: BN389_03810, BN389_04260, BN389_04500, BN389_06680, BN389_21700; fructose PTS system EIIB component: frwB (BN389_04270), frwB_3 (BN389_21690); fructose PTS system EIIBC or EIIC component: fruA (BN389_03820), BN389_04280, fruA_2 (BN389_04510), fruA_3 (BN389_21680), fruA_4 (BN389_23020), BN389_27080.
* alpha-D-Glucose <=> beta-D-Glucose (R01602, EC 5.1.3.3). Catalysed by aldose 1-epimerase: GALM.
* beta-D-Glucose <=> beta-D-Glucose 6-phosphate. ATP + beta-D-Glucose <=> ADP + beta-D-Glucose 6-phosphate (R01600, EC 2.7.1.2). Catalysed by glucokinase: glcK.
* alpha-D-Glucose <=> Dextrin. Dextrin + H2O <=> D-Glucose + Dextrin (R01791, EC 3.2.1.10). Catalysed by oligo-1,6-glucosidase: malL (BN389_01970), malL_2 (BN389_02730).
* alpha-D-Glucose 6-phosphate <=> alpha-D-Glucose. Protein N(pi)-phospho-L-histidine + D-Glucose <=> Protein histidine + alpha-D-Glucose 6-phosphate (R02738, EC 2.7.1.199). Catalysed by sugar PTS system EIIA component: ypqE (BN389_10490).
* CMP <=> Cytidine. CMP + H2O <=> Cytidine + Orthophosphate (R00511, EC 3.1.3.5). Catalysed by 5'-nucleotidase: yhcR.
* Uracil <=> Pseudouridine 5'-phosphate. Uracil + D-Ribose 5-phosphate <=> Pseudouridine 5'-phosphate + H2O (R01055, EC 4.2.1.70). Catalysed by pseudouridylate synthase: psuG (BN389_23070).
* Cytidine <=> Cytosine. Cytidine + Orthophosphate <=> Cytosine + alpha-D-Ribose 1-phosphate (R02296, EC 2.4.2.2). Catalysed by pyrimidine-nucleoside phosphorylase: pdp.
* CMP <=> Cytidine. ATP + Cytidine <=> ADP + CMP (R00513, EC 2.7.1.48). Catalysed by uridine kinase: udk (BN389_15220).
* CMP <=> Cytidine. UTP + Cytidine <=> UDP + CMP (R00516). Catalysed by uridine kinase: udk.
* CMP <=> Cytidine. GTP + Cytidine <=> GDP + CMP (R00517, EC 2.7.1.48). Catalysed by uridine kinase: udk.
* CMP <=> Cytidine. dATP + Cytidine <=> dADP + CMP (R01548). Catalysed by uridine kinase: udk.
* CMP <=> Cytidine. dGTP + Cytidine <=> dGDP + CMP (R02091). Catalysed by uridine kinase: udk.
* CMP <=> Cytidine. dCTP + Cytidine <=> dCDP + CMP (R02371). Catalysed by uridine kinase: udk.
* CMP <=> Cytidine. dUTP + Cytidine <=> dUDP + CMP (R02372). Catalysed by uridine kinase: udk.
* CDP <=> CMP. ATP + CMP <=> ADP + CDP (R00512, EC 2.7.4.25). Catalysed by CMP/dCMP kinase: cmk (BN389_19640).
* dUDP <=> dUMP. ATP + dUMP <=> ADP + dUDP (R02098, EC 2.7.4.9). Catalysed by dTMP kinase: tmk.
* dUMP <=> dCMP. dCMP + H2O <=> dUMP + Ammonia (R01663, EC 3.5.4.12). Catalysed by dCMP deaminase: comEB (BN389_15080).
* dUTP <=> UTP. UTP + Formate <=> dUTP + CO2 + H2O (R11635, EC 1.1.98.6). Catalysed by ribonucleoside-triphosphate reductase (formate): nrdD.
* CTP <=> dCTP. CTP + Formate <=> dCTP + CO2 + H2O (R11636, EC 1.1.98.6). Catalysed by ribonucleoside-triphosphate reductase (formate): nrdD.
* D-Lysine <=> 6-Amino-2-oxohexanoate. D-Lysine + 2-Oxo acid <=> 6-Amino-2-oxohexanoate + D-Amino acid (R02851, EC 2.6.1.21). Catalysed by D-alanine transaminase: dat.
* L-Serine <=> Dehydroalanine. L-Serine <=> Dehydroalanine + H2O (R00590, EC 4.3.1.17). Catalysed by L-serine dehydratase: sdaAB.
* L-Serine <=> 5,10-Methylenetetrahydromethanopterin. L-Serine + 5,6,7,8-Tetrahydromethanopterin <=> 5,10-Methylenetetrahydromethanopterin + Glycine + H2O (R09099, EC 2.1.2.1). Catalysed by glycine hydroxymethyltransferase: glyA.
* Chitin <=> N-Acetyl-D-glucosamine. Chitin + H2O <=> N-Acetyl-D-glucosamine + Chitin (R01206, EC 3.2.1.14). Catalysed by chitinase: chiA1 (BN389_01240), BN389_19080.
* Chitin <=> Chitobiose. Chitin + H2O <=> Chitobiose + Chitin (R02334, EC 3.2.1.14). Catalysed by chitinase: chiA1, BN389_19080.
* Uroporphyrinogen I <=> Coproporphyrinogen I. Uroporphyrinogen I <=> Coproporphyrinogen I + 4 CO2 (R04972, EC 4.1.1.37). Catalysed by uroporphyrinogen decarboxylase: hemE.
* Heme <=> Heme O. Heme + H2O + trans,trans-Farnesyl diphosphate <=> Heme O + Diphosphate (R07411, EC 2.5.1.141). Catalysed by heme o synthase: ctaB (BN389_20850).
* Heme O <=> Heme A. Heme O + H2O + 2 Acceptor <=> Heme A + 2 Reduced acceptor (R07412, EC 1.17.99.9). Catalysed by heme a synthase: ctaA (BN389_20860).
* Hydroxyproline <=> L-1-Pyrroline-3-hydroxy-5-carboxylate. Hydroxyproline + NAD+ <=> L-1-Pyrroline-3-hydroxy-5-carboxylate + NADH + H+ (R03291, EC 1.5.1.2). Catalysed by pyrroline-5-carboxylate reductase: proC, proG.
* Hydroxyproline <=> L-1-Pyrroline-3-hydroxy-5-carboxylate. Hydroxyproline + NADP+ <=> L-1-Pyrroline-3-hydroxy-5-carboxylate + NADPH + H+ (R03293, EC 1.5.1.2). Catalysed by pyrroline-5-carboxylate reductase: proC, proG.
* alpha-D-Ribose 1-phosphate <=> D-Ribose 5-phosphate (R01057, EC 5.4.2.2, 5.4.2.7). Catalysed by phosphoglucomutase: pgcA_2; phosphopentomutase: deoB (BN389_19790).
* UMP <=> Uridine. UMP + H2O <=> Uridine + Orthophosphate (R00963, EC 3.1.3.5). Catalysed by 5'-nucleotidase: yhcR.
* UMP <=> Uracil. UMP + Diphosphate <=> Uracil + 5-Phospho-alpha-D-ribose 1-diphosphate (R00966, EC 2.4.2.9). Catalysed by uracil phosphoribosyltransferase: upp (BN389_25000); pyrimidine operon attenuation protein / uracil phosphoribosyltransferase: pyrR (BN389_18650).
* UMP <=> Uridine. UTP + Uridine <=> UDP + UMP (R00967). Catalysed by uridine kinase: udk.
* UMP <=> Uridine. GTP + Uridine <=> GDP + UMP (R00968, EC 2.7.1.48). Catalysed by uridine kinase: udk.
* UMP <=> Uridine. ITP + Uridine <=> IDP + UMP (R00970). Catalysed by uridine kinase: udk.
* UMP <=> Uridine. dGTP + Uridine <=> dGDP + UMP (R01880). Catalysed by uridine kinase: udk.
* UMP <=> Uridine. dTTP + Uridine <=> dTDP + UMP (R02097). Catalysed by uridine kinase: udk.
* UMP <=> Uridine. dCTP + Uridine <=> dCDP + UMP (R02327). Catalysed by uridine kinase: udk.
* UMP <=> Uridine. dUTP + Uridine <=> dUDP + UMP (R02332). Catalysed by uridine kinase: udk.
* Thiamin diphosphate <=> Thiamin monophosphate. Thiamin diphosphate + H2O <=> Thiamin monophosphate + Orthophosphate (R00615, EC 3.6.1.-). Catalysed by ribosome biogenesis GTPase / thiamine phosphate phosphatase: rsgA2, rsgA1.
* Thiamin diphosphate <=> Thiamin triphosphate. Thiamin diphosphate + ADP <=> Thiamin triphosphate + AMP (R11319, EC 2.7.4.3). Catalysed by adenylate kinase: adk.
* 1-Phosphatidyl-D-myo-inositol <=> Inositol 1-phosphate. 1-Phosphatidyl-D-myo-inositol + H2O <=> Inositol 1-phosphate + 1,2-Diacyl-sn-glycerol (R03332, EC 3.1.4.3, 4.6.1.13). Catalysed by phospholipase C: plcB (BN389_02190); 1-phosphatidylinositol phosphodiesterase: plcA (BN389_02150).
* Inositol 1-phosphate <=> myo-Inositol. Inositol 1-phosphate + H2O <=> myo-Inositol + Orthophosphate (R01185, EC 3.1.3.25). Catalysed by myo-inositol-1(or 4)-monophosphatase: suhB.
* 3D-3,5/4-Trihydroxycyclohexane-1,2-dione <=> 5-Deoxy-D-glucuronate. 3D-3,5/4-Trihydroxycyclohexane-1,2-dione + H2O <=> 5-Deoxy-D-glucuronate (R08603, EC 3.7.1.22). Catalysed by 3D-(3,5/4)-trihydroxycyclohexane-1,2-dione acylhydrolase (decyclizing): iolD (BN389_04030).
* Links Menaquinol and Menaquinone. 2 Menaquinol + Oxygen + n H+ <=> 2 Menaquinone + 2 H2O + n H+ (R09492, EC 7.1.1.5). Catalysed by cytochrome aa3-600 menaquinol oxidase subunit II: qoxA (BN389_00170); cytochrome aa3-600 menaquinol oxidase subunit I: qoxB (BN389_00180); cytochrome aa3-600 menaquinol oxidase subunit III: qoxC (BN389_00190); cytochrome aa3-600 menaquinol oxidase subunit IV: qoxD (BN389_00200).
* Menaquinone <=> Menaquinol. Menaquinone + H+ + NADH <=> Menaquinol + NAD+ (R02964, EC 1.6.5.2). Catalysed by NAD(P)H dehydrogenase (quinone): NQO1 (BN389_18160); NAD(P)H dehydrogenase (quinone): qorB (BN389_04810).
* 2-Polyprenyl-6-methoxy-1,4-benzoquinone <=> 2-Polyprenyl-3-methyl-6-methoxy-1,4-benzoquinone. 2-Polyprenyl-6-methoxy-1,4-benzoquinone + S-Adenosyl-L-methionine <=> 2-Polyprenyl-3-methyl-6-methoxy-1,4-benzoquinone + S-Adenosyl-L-homocysteine (R08774). Catalysed by demethylmenaquinone methyltransferase / 2-methoxy-6-polyprenyl-1,4-benzoquinol methylase: ubiE_2.
* Links Ubiquinol and Ubiquinone. 2 Ubiquinol + Oxygen + 4 H+ <=> 2 Ubiquinone + 2 H2O + 4 H+ (R11325, EC 7.1.1.7). Catalysed by cytochrome bd ubiquinol oxidase subunit I: cydA (BN389_26870); cytochrome bd ubiquinol oxidase subunit II: cydB (BN389_26860).
* meso-2,6-Diaminoheptanedioate <=> UDP-N-acetylmuramoyl-L-alanyl-gamma-D-glutamyl-meso-2,6-diaminopimelate. ATP + UDP-N-acetylmuramoyl-L-alanyl-D-glutamate + meso-2,6-Diaminoheptanedioate <=> ADP + Orthophosphate + UDP-N-acetylmuramoyl-L-alanyl-gamma-D-glutamyl-meso-2,6-diaminopimelate (R02788, EC 6.3.2.13). Catalysed by UDP-N-acetylmuramoyl-L-alanyl-D-glutamate--2,6-diaminopimelate ligase: murE (BN389_20660).
* UDP-N-acetylmuramoyl-L-alanyl-gamma-D-glutamyl-meso-2,6-diaminopimelate <=> UDP-N-acetylmuramoyl-L-alanyl-D-glutamyl-6-carboxy-L-lysyl-D-alanyl-D-alanine. ATP + UDP-N-acetylmuramoyl-L-alanyl-gamma-D-glutamyl-meso-2,6-diaminopimelate + D-Alanyl-D-alanine <=> ADP + Orthophosphate + UDP-N-acetylmuramoyl-L-alanyl-D-glutamyl-6-carboxy-L-lysyl-D-alanyl-D-alanine (R04617, EC 6.3.2.10). Catalysed by UDP-N-acetylmuramoyl-tripeptide--D-alanyl-D-alanine ligase: murF (BN389_08840).
* UDP-N-acetylmuramoyl-L-alanyl-D-glutamyl-6-carboxy-L-lysyl-D-alanyl-D-alanine <=> Undecaprenyl-diphospho-N-acetylmuramoyl-L-alanyl-D-glutamyl-meso-2,6-diaminopimeloyl-D-alanyl-D-alanine. UDP-N-acetylmuramoyl-L-alanyl-D-glutamyl-6-carboxy-L-lysyl-D-alanyl-D-alanine + di-trans,poly-cis-Undecaprenyl phosphate <=> UMP + Undecaprenyl-diphospho-N-acetylmuramoyl-L-alanyl-D-glutamyl-meso-2,6-diaminopimeloyl-D-alanyl-D-alanine (R05630, EC 2.7.8.13). Catalysed by phospho-N-acetylmuramoyl-pentapeptide-transferase: mraY (BN389_20650).
* Undecaprenyl-diphospho-N-acetylmuramoyl-L-alanyl-D-glutamyl-meso-2,6-diaminopimeloyl-D-alanyl-D-alanine <=> Undecaprenyl-diphospho-N-acetylmuramoyl-(N-acetylglucosamine)-L-alanyl-D-glutamyl-meso-2,6-diaminopimeloyl-D-alanyl-D-alanine. Undecaprenyl-diphospho-N-acetylmuramoyl-L-alanyl-D-glutamyl-meso-2,6-diaminopimeloyl-D-alanyl-D-alanine + UDP-N-acetyl-alpha-D-glucosamine <=> Undecaprenyl-diphospho-N-acetylmuramoyl-(N-acetylglucosamine)-L-alanyl-D-glutamyl-meso-2,6-diaminopimeloyl-D-alanyl-D-alanine + UDP (R05032, EC 2.4.1.227). Catalysed by UDP-N-acetylglucosamine--N-acetylmuramyl-(pentapeptide) pyrophosphoryl-undecaprenol N-acetylglucosamine transferase: murG (BN389_20630).
* Sucrose <=> D-Glucose + D-Fructose. Sucrose + H2O <=> D-Fructose + D-Glucose (R00801, EC 3.2.1.10, 3.2.1.20). Catalysed by oligo-1,6-glucosidase: malL, malL_2; alpha-glucosidase: BN389_01960.
* Sucrose <=> D-Glucose 1-phosphate. Sucrose + Orthophosphate <=> D-Fructose + D-Glucose 1-phosphate (R00803, EC 2.4.1.7). Catalysed by sucrose phosphorylase: gtfA (BN389_02740).
* alpha,alpha'-Trehalose 6-phosphate <=> D-Glucose. H2O + alpha,alpha'-Trehalose 6-phosphate <=> D-Glucose + D-Glucose 6-phosphate (R00837, EC 3.2.1.93). Catalysed by trehalose-6-phosphate hydrolase: malL_3 (BN389_08900), treA (BN389_12790).
* Cellobiose <=> D-Glucose. Cellobiose + H2O <=> 2 D-Glucose (R00306, EC 3.2.1.21). Catalysed by beta-glucosidase: bglX, bglX_2; beta-glucosidase: gmuD.
* Cellodextrin <=> Cellobiose. Cellodextrin + (n-2) H2O <=> (n-2) D-Glucose + Cellobiose (R02887, EC 3.2.1.21). Catalysed by beta-glucosidase: bglX, bglX_2; beta-glucosidase: gmuD.
* beta-D-Glucoside <=> D-Glucose. beta-D-Glucoside + H2O <=> D-Glucose + ROH (R03527, EC 3.2.1.21). Catalysed by beta-glucosidase: bglX, bglX_2; beta-glucosidase: gmuD.
* L-Xylulose <=> L-Xylulose 1-phosphate. ATP + L-Xylulose <=> ADP + L-Xylulose 1-phosphate (R01902, EC 2.7.1.5). Catalysed by rhamnulokinase: rhaB (BN389_28300).
* L-Xylulose 1-phosphate <=> Glycolaldehyde. L-Xylulose 1-phosphate <=> Glycerone phosphate + Glycolaldehyde (R01785, EC 4.1.2.19). Catalysed by rhamnulose-1-phosphate aldolase: rhaD (BN389_28280).
* O-Succinyl-L-homoserine <=> 2-Oxobutanoate. O-Succinyl-L-homoserine + H2O <=> 2-Oxobutanoate + Succinate + Ammonia (R00999, EC 2.5.1.48). Catalysed by cystathionine gamma-synthase: metI_2.
* O-Succinyl-L-homoserine <=> L-Homocysteine. O-Succinyl-L-homoserine + Hydrogen sulfide <=> L-Homocysteine + Succinate (R01288, EC 2.5.1.48). Catalysed by cystathionine gamma-synthase: metI_2.
* (Indol-3-yl)acetamide <=> Indole-3-acetate. (Indol-3-yl)acetamide + H2O <=> Indole-3-acetate + Ammonia (R03096, EC 3.5.1.4). Catalysed by amidase: BN389_08770, BN389_25630.
* 3-Hydroxyanthranilate <=> Cinnavalininate. 2 3-Hydroxyanthranilate + 4 Oxygen <=> Cinnavalininate + 2 Superoxide + 2 Hydrogen peroxide + 2 H+ (R02670, EC 1.11.1.6). Catalysed by catalase: kat (BN389_27650).
* Nicotinate D-ribonucleotide <=> Nicotinate. Nicotinate D-ribonucleotide + Diphosphate + ADP + Orthophosphate <=> Nicotinate + 5-Phospho-alpha-D-ribose 1-diphosphate + ATP + H2O + H+ (R01724, EC 6.3.4.21). Catalysed by nicotinate phosphoribosyltransferase: pncB (BN389_11190).
* Nicotinate <=> Nicotinamide. Nicotinamide + H2O <=> Nicotinate + Ammonia (R01268, EC 3.5.1.19). Catalysed by nicotinamidase/pyrazinamidase: PNC1 (BN389_25330).
* Nicotinate D-ribonucleotide <=> Nicotinate D-ribonucleoside. Nicotinate D-ribonucleotide + H2O <=> Nicotinate D-ribonucleoside + Orthophosphate (R03346, EC 3.1.3.5). Catalysed by 5'-nucleotidase: yhcR.
* Nicotinate D-ribonucleoside <=> Nicotinate. Nicotinate D-ribonucleoside + Orthophosphate <=> Nicotinate + alpha-D-Ribose 1-phosphate + H+ (R02295, EC 2.4.2.1). Catalysed by purine-nucleoside phosphorylase: punA; purine-nucleoside phosphorylase: deoD.
* NAD+ <=> NADP+. ATP + NAD+ <=> ADP + NADP+ (R00104, EC 2.7.1.23). Catalysed by NAD+ kinase: ppnK1 (BN389_09980), ppnK2 (BN389_16110).
* NAD+ <=> Nicotinamide. NAD+ + Histone N6-acetyl-L-lysine + H2O <=> Nicotinamide + Histone-L-lysine + O-Acetyl-ADP-ribose + H+ (R10633, EC 2.3.1.286). Catalysed by NAD-dependent protein deacetylase/lipoamidase: cobB_2 (BN389_27140).
* NAD+ <=> Nicotinamide. NAD+ + Protein N6-acetyl-L-lysine + H2O <=> Nicotinamide + Protein lysine + O-Acetyl-ADP-ribose + H+ (R10634, EC 2.3.1.286). Catalysed by NAD-dependent protein deacetylase/lipoamidase: cobB_2.
* dGDP <=> dGTP. dGTP + Pyruvate <=> dGDP + Phosphoenolpyruvate (R01858, EC 2.7.1.40). Catalysed by pyruvate kinase: pyk.
* dGDP <=> dGMP. ATP + dGMP <=> ADP + dGDP (R02090, EC 2.7.4.8). Catalysed by guanylate kinase: gmk.
* dCDP <=> dCMP. ATP + dCMP <=> ADP + dCDP (R01665, EC 2.7.4.25). Catalysed by CMP/dCMP kinase: cmk.
* Links Enzyme N6-(lipoyl)lysine + 4-Methyl-2-oxopentanoate and [Dihydrolipoyllysine-residue (2-methylpropanoyl)transferase] S-(3-methylbutanoyl)dihydrolipoyllysine. 4-Methyl-2-oxopentanoate + Enzyme N6-(lipoyl)lysine <=> [Dihydrolipoyllysine-residue (2-methylpropanoyl)transferase] S-(3-methylbutanoyl)dihydrolipoyllysine + CO2 (R01702, EC 1.2.4.4). Catalysed by 2-oxoisovalerate dehydrogenase E1 component subunit alpha: bfmBAA; 2-oxoisovalerate dehydrogenase E1 component subunit beta: bfmBAB.
* L-Alanine <=> Pyruvate. L-Alanine + NAD+ + H2O <=> Pyruvate + Ammonia + NADH + H+ (R00396, EC 1.4.1.1). Catalysed by alanine dehydrogenase: ald (BN389_16040).
* L-Alanine <=> D-Alanine (R00401, EC 5.1.1.1). Catalysed by alanine racemase: alr (BN389_09150).
* 2,3-Dihydroxytoluene <=> 2-Hydroxy-6-keto-2,4-heptadienoate. 2,3-Dihydroxytoluene + Oxygen <=> 2-Hydroxy-6-keto-2,4-heptadienoate (R04089, EC 1.13.11.2). Catalysed by catechol 2,3-dioxygenase: catE.
* Formate <=> CO2. Formate + NAD+ <=> H+ + CO2 + NADH (R00519, EC 1.17.1.9). Catalysed by formate dehydrogenase major subunit: yrhE (BN389_25460).
* L-Citrulline <=> L-Arginine. L-Arginine + H2O <=> L-Citrulline + Ammonia (R00552, EC 3.5.3.6). Catalysed by arginine deiminase: arcA (BN389_00530).
* 4-Guanidinobutanamide <=> 4-Guanidinobutanoate. 4-Guanidinobutanamide + H2O <=> 4-Guanidinobutanoate + Ammonia (R03180, EC 3.5.1.4). Catalysed by amidase: BN389_08770, BN389_25630.
* D-Arginine <=> 5-Guanidino-2-oxopentanoate. D-Arginine + 2-Oxo acid <=> 5-Guanidino-2-oxopentanoate + D-Amino acid (R02924, EC 2.6.1.21). Catalysed by D-alanine transaminase: dat.
* Indole <=> L-Tryptophan. L-Serine + Indole <=> L-Tryptophan + H2O (R00674, EC 4.2.1.20). Catalysed by tryptophan synthase alpha chain: trpA; tryptophan synthase beta chain: trpB.
* Pyridoxamine phosphate <=> Pyridoxamine. ATP + Pyridoxamine <=> ADP + Pyridoxamine phosphate (R02493, EC 2.7.1.35). Catalysed by pyridoxine kinase: pdxK.
* D-Gluconic acid <=> 6-Phospho-D-gluconate. ATP + D-Gluconic acid <=> ADP + 6-Phospho-D-gluconate (R01737, EC 2.7.1.12). Catalysed by gluconokinase: gntK (BN389_26810).
* O-Phospho-L-serine <=> L-Cysteine. O-Phospho-L-serine + Hydrogen sulfide <=> L-Cysteine + Orthophosphate (R07274, EC 2.5.1.47). Catalysed by cysteine synthase: cysK.
* Thiamine <=> 5-(2-Hydroxyethyl)-4-methylthiazole + 4-Amino-5-hydroxymethyl-2-methylpyrimidine. Thiamine + H2O <=> 4-Amino-5-hydroxymethyl-2-methylpyrimidine + 5-(2-Hydroxyethyl)-4-methylthiazole + H+ (R02133, EC 3.5.99.2). Catalysed by thiaminase (transcriptional activator TenA): tenA (BN389_03360).
* 4-Amino-5-aminomethyl-2-methylpyrimidine <=> 4-Amino-5-hydroxymethyl-2-methylpyrimidine. 4-Amino-5-aminomethyl-2-methylpyrimidine + H2O <=> 4-Amino-5-hydroxymethyl-2-methylpyrimidine + Ammonia (R09993, EC 3.5.99.2). Catalysed by thiaminase (transcriptional activator TenA): tenA.
* Thymine <=> Thymidine. Thymidine + Orthophosphate <=> Thymine + 2-Deoxy-D-ribose 1-phosphate (R01570, EC 2.4.2.2). Catalysed by pyrimidine-nucleoside phosphorylase: pdp.
* Thymidine <=> dTMP. ATP + Thymidine <=> ADP + dTMP (R01567, EC 2.7.1.21). Catalysed by thymidine kinase: tdk (BN389_25060).
* Thymidine <=> dTMP. dTMP + H2O <=> Thymidine + Orthophosphate (R01569, EC 3.1.3.5). Catalysed by 5'-nucleotidase: yhcR.
* Biotin <=> Biotinyl-5'-AMP. ATP + Biotin <=> Diphosphate + Biotinyl-5'-AMP (R01074, EC 6.3.4.15). Catalysed by BirA family transcriptional regulator, biotin operon repressor / biotin---[acetyl-CoA-carboxylase] ligase: birA (BN389_19290).
* Biotinyl-5'-AMP <=> Holo-[carboxylase]. Biotinyl-5'-AMP + Apo-[carboxylase] <=> AMP + Holo-[carboxylase] (R05145, EC 6.3.4.15). Catalysed by BirA family transcriptional regulator, biotin operon repressor / biotin---[acetyl-CoA-carboxylase] ligase: birA.
* Allantoate <=> (S)-Ureidoglycine. Allantoate + H2O <=> (S)-Ureidoglycine + Ammonia + CO2 (R02423, EC 3.5.3.9). Catalysed by allantoate deiminase: hyuC.
* HCO3- <=> CO2. HCO3- + H+ <=> CO2 + H2O (R10092, EC 4.2.1.1). Catalysed by carbonic anhydrase: cah (BN389_08380).
* Starch <=> Dextrin. Starch <=> Dextrin + Maltose (R02112, EC 3.2.1.133). Catalysed by cyclomaltodextrinase / maltogenic alpha-amylase / neopullulanase: bbmA (BN389_21590).
* Cyclomaltodextrin <=> Maltodextrin. Cyclomaltodextrin + H2O <=> Maltodextrin (R03122, EC 3.2.1.54). Catalysed by cyclomaltodextrinase / maltogenic alpha-amylase / neopullulanase: bbmA.
* Maltodextrin <=> Maltose. Maltodextrin + H2O <=> Maltose (R11262, EC 3.2.1.133). Catalysed by cyclomaltodextrinase / maltogenic alpha-amylase / neopullulanase: bbmA.
* Maltose <=> D-Glucose. Maltose + H2O <=> 2 D-Glucose (R00028, EC 3.2.1.20). Catalysed by alpha-glucosidase: BN389_01960.
* Maltose <=> D-Glucose. Maltose + Orthophosphate <=> D-Glucose + beta-D-Glucose 1-phosphate (R01555, EC 2.4.1.8). Catalysed by maltose phosphorylase: yvdK (BN389_21540).
* Tetrahydrobiopterin <=> 7,8-Dihydrobiopterin. Tetrahydrobiopterin + NADP+ <=> 7,8-Dihydrobiopterin + NADPH + H+ (R11765, EC 1.5.1.3). Catalysed by dihydrofolate reductase: dfrA.
* Naringenin <=> Naringenin 7-O-beta-D-glucoside. Naringenin 7-O-beta-D-glucoside + H2O <=> Naringenin + beta-D-Glucose (R13081, EC 3.2.1.21). Catalysed by beta-glucosidase: bglX, bglX_2; beta-glucosidase: gmuD.
* (S)-4-Hydroxymandelonitrile <=> Dhurrin. Dhurrin + H2O <=> (S)-4-Hydroxymandelonitrile + beta-D-Glucose (R10035, EC 3.2.1.21). Catalysed by beta-glucosidase: bglX, bglX_2; beta-glucosidase: gmuD.
* Reduced FMN <=> FMN. Reduced FMN + NADP+ <=> FMN + NADPH + H+ (R05706, EC 1.5.1.38, 1.5.1.39). Catalysed by FMN reductase: ssuE; FMN reductase (NADPH): nfrA1 (BN389_03190), nfrA1_2 (BN389_09660); FMN reductase [NAD(P)H]: nfrA2.
* Propanoate <=> Propanoyl-CoA. ATP + Propanoate + CoA <=> AMP + Diphosphate + Propanoyl-CoA (R00925, EC 6.2.1.1). Catalysed by acetyl-CoA synthetase: ytcI.
* Propanoate <=> Propanoyl-CoA. Acetyl-CoA + Propanoate <=> Acetate + Propanoyl-CoA (R00928, EC 2.8.3.1). Catalysed by propionate CoA-transferase: ydiF_2.
* Propanoate <=> Propanoyl phosphate. ATP + Propanoate <=> ADP + Propanoyl phosphate (R01353, EC 2.7.2.1). Catalysed by acetate kinase: ackA1, ackA2.
* D-Tagatose 6-phosphate <=> D-Tagatose 1,6-bisphosphate. D-Tagatose 6-phosphate + ATP <=> D-Tagatose 1,6-bisphosphate + ADP (R03236, EC 2.7.1.11). Catalysed by 6-phosphofructokinase 1: pfkA.
* D-Tagatose 1,6-bisphosphate <=> D-Glyceraldehyde 3-phosphate. D-Tagatose 1,6-bisphosphate <=> Glycerone phosphate + D-Glyceraldehyde 3-phosphate (R01069, EC 4.1.2.40). Catalysed by tagatose 1,6-diphosphate aldolase: lacD (BN389_05760).

This pathway is Metabolic pathways - Listeria monocytogenes serotype 4b LL195.
KEGG pathway lmog01100
